One subsystem of Escherichia coli str. K-12 substr. MG1655 merged with RP_model_1_1 (brsynth/rptools), a genome-scale metabolic model of Escherichia coli K-12: 4 reactions and 4 genes.
The model file names no subsystems; reactions are grouped by the subsystem or pathway that their identifiers have in BiGG, VMH, KEGG or MetaCyc, so a group may be only a fragment of its pathway.

1. R2688FFE2, EC 2.7.7.70
   H(+) + ATP + D-glycero-D-manno-heptose 1-phosphate -> diphosphate + ADP-D-glycero-beta-D-manno-heptose  (cytoplasm)
   Genes: HLDE_ECOLI
   MetaNetX MNXR138483

2. R47C5746, EC 5.1.3.20
   ADP-D-glycero-beta-D-manno-heptose -> ADP-L-glycero-beta-D-manno-heptose  (cytoplasm)
   Genes: HLDD_ECOLI
   Rhea 17577, 17578; KEGG R05176; MetaNetX MNXR95551

3. R326F54F1, EC 5.4.99.9
   UDP-D-galactose -> UDP-alpha-D-galactofuranose  (cytoplasm)
   Genes: GLF_ECOLI
   MetaNetX MNXR138908

4. RB0CC4454, EC 5.3.1.28
   D-sedoheptulose 7-phosphate -> D-glycero-D-manno-heptose 7-phosphate  (cytoplasm)
   Genes: GMHA_ECOLI
   KEGG R09768; MetaNetX MNXR104235

Subsystem: seed:LOS core oligosaccharide biosynthesis